Pathway: Glycine, serine and threonine metabolism - Burkholderia gladioli BSR3
KEGG pathway bgd00260
Organism: Burkholderia gladioli BSR3 (Prokaryotes > Bacteria > Betaproteobacteria > Burkholderia)
The steps and any description are KEGG's general ones. This genome's genes are matched to them by orthology.
Class: Metabolism > Amino acid metabolism

Serine is derived from 3-phospho-D-glycerate, an intermediate of glycolysis, and glycine is derived from serine. Threonine is an essential amino acid, which animals cannot synthesize. In bacteria and plants, threonine is derived from aspartate.

Betaine degradation, bacteria, betaine => pyruvate (module M00975, complete in this genome):
1. Betaine => N,N-Dimethylglycine. Betaine + NADH + H+ + Oxygen <=> N,N-Dimethylglycine + NAD+ + Formaldehyde + H2O (R13016, EC 1.14.13.251). Catalysed by glycine betaine monooxygenase A: bgla_2g07660; glycine betaine monooxygenase B: bgla_2g07670.
2. N,N-Dimethylglycine => Sarcosine. N,N-Dimethylglycine + 2 Oxidized ferredoxin + H2O <=> Sarcosine + Formaldehyde + 2 Reduced ferredoxin + 2 H+ (R13028, EC 1.5.7.3). Catalysed by N,N-dimethylglycine/sarcosine dehydrogenase: bgla_2g07620; N,N-dimethylglycine/sarcosine dehydrogenase ferredoxin subunit: bgla_2g07630; N,N-dimethylglycine/sarcosine catabolism electron transfer flavoprotein subunit alpha: bgla_2g07640; N,N-dimethylglycine/sarcosine catabolism electron transfer flavoprotein subunit beta: bgla_2g07650.
3. Sarcosine => Glycine. Sarcosine + H2O + Oxygen <=> Glycine + Formaldehyde + Hydrogen peroxide (R00610, EC 1.5.3.1). Catalysed by sarcosine oxidase, subunit alpha: bgla_2g06670; sarcosine oxidase, subunit beta: bgla_2g06650; sarcosine oxidase, subunit delta: bgla_2g06660; sarcosine oxidase, subunit gamma: bgla_2g06680. Alternatively: Sarcosine + Tetrahydrofolate + Oxygen <=> Glycine + 5,10-Methylenetetrahydrofolate + Hydrogen peroxide (R12967, EC 1.5.3.24). Catalysed by sarcosine oxidase, subunit alpha: bgla_2g06670; sarcosine oxidase, subunit beta: bgla_2g06650; sarcosine oxidase, subunit delta: bgla_2g06660; sarcosine oxidase, subunit gamma: bgla_2g06680. Alternatively: Sarcosine + 2 Oxidized ferredoxin + H2O <=> Glycine + Formaldehyde + 2 Reduced ferredoxin + 2 H+ (R13029, EC 1.5.7.3). Catalysed by N,N-dimethylglycine/sarcosine dehydrogenase: bgla_2g07620; N,N-dimethylglycine/sarcosine dehydrogenase ferredoxin subunit: bgla_2g07630; N,N-dimethylglycine/sarcosine catabolism electron transfer flavoprotein subunit alpha: bgla_2g07640; N,N-dimethylglycine/sarcosine catabolism electron transfer flavoprotein subunit beta: bgla_2g07650.
4. Glycine <=> L-Serine. 5,10-Methylenetetrahydrofolate + Glycine + H2O <=> Tetrahydrofolate + L-Serine (R00945, EC 2.1.2.1). Catalysed by glycine hydroxymethyltransferase: bgla_2g04800, bgla_1g07320.
5. L-Serine => Pyruvate. L-Serine <=> Pyruvate + Ammonia (R00220, EC 4.3.1.17, 4.3.1.19). Catalysed by L-serine dehydratase: bgla_1g01160, bgla_2g06640; threonine dehydratase: bgla_2g09870, bgla_1g34460, bgla_1g24170, bgla_2g24970.

Threonine biosynthesis, aspartate => homoserine => threonine (module M00018, complete in this genome):
1. L-Aspartate => 4-Phospho-L-aspartate. ATP + L-Aspartate <=> ADP + 4-Phospho-L-aspartate (R00480, EC 2.7.2.4). Catalysed by aspartate kinase: bgla_1g26470.
2. 4-Phospho-L-aspartate => L-Aspartate 4-semialdehyde. L-Aspartate 4-semialdehyde + Orthophosphate + NADP+ <=> 4-Phospho-L-aspartate + NADPH + H+ (R02291, EC 1.2.1.11). Catalysed by aspartate-semialdehyde dehydrogenase: bgla_2g18170.
3. L-Aspartate 4-semialdehyde <=> L-Homoserine. L-Homoserine + NAD+ <=> L-Aspartate 4-semialdehyde + NADH + H+ (R01773, EC 1.1.1.3). Catalysed by homoserine dehydrogenase: bgla_1g23230, bgla_2g04250. Alternatively: L-Homoserine + NADP+ <=> L-Aspartate 4-semialdehyde + NADPH + H+ (R01775, EC 1.1.1.3). Catalysed by homoserine dehydrogenase: bgla_1g23230, bgla_2g04250.
4. L-Homoserine => O-Phospho-L-homoserine. ATP + L-Homoserine <=> ADP + O-Phospho-L-homoserine (R01771, EC 2.7.1.39). Catalysed by homoserine kinase type II: bgla_2g21430.
5. O-Phospho-L-homoserine => L-Threonine. O-Phospho-L-homoserine + H2O <=> L-Threonine + Orthophosphate (R01466, EC 4.2.3.1). Catalysed by threonine synthase: bgla_1g23220.

Serine biosynthesis, glycerate-3P => serine (module M00020, complete in this genome):
1. 3-Phospho-D-glycerate <=> 3-Phosphonooxypyruvate. 3-Phospho-D-glycerate + NAD+ <=> 3-Phosphonooxypyruvate + NADH + H+ (R01513, EC 1.1.1.95). Catalysed by D-3-phosphoglycerate dehydrogenase / 2-oxoglutarate reductase: bgla_2g19120, bgla_2g26690, bgla_1g38400.
2. 3-Phosphonooxypyruvate <=> O-Phospho-L-serine. O-Phospho-L-serine + 2-Oxoglutarate <=> 3-Phosphonooxypyruvate + L-Glutamate (R04173, EC 2.6.1.52). Catalysed by phosphoserine aminotransferase: bgla_1g09590, bgla_1p0770.
3. O-Phospho-L-serine => L-Serine. O-Phospho-L-serine + H2O <=> L-Serine + Orthophosphate (R00582, EC 3.1.3.3). Catalysed by phosphoserine phosphatase: bgla_1g22580.

Betaine biosynthesis, choline => betaine (module M00555, complete in this genome):
1. Choline => Betaine aldehyde. Choline + Acceptor <=> Betaine aldehyde + Reduced acceptor (R01025, EC 1.1.99.1). Catalysed by choline dehydrogenase: bgla_2g07150.
2. Betaine aldehyde => Betaine. Betaine aldehyde + NAD+ + H2O <=> Betaine + NADH + 2 H+ (R02565, EC 1.2.1.8). Catalysed by betaine-aldehyde dehydrogenase: bgla_2g18520, bgla_2g07160, bgla_2g18610. Alternatively: Betaine aldehyde + NADP+ + H2O <=> Betaine + NADPH + 2 H+ (R02566, EC 1.2.1.8). Catalysed by betaine-aldehyde dehydrogenase: bgla_2g18520, bgla_2g07160, bgla_2g18610.

Glycine cleavage system (module M00621, complete in this genome):
1. Glycine + Lipoylprotein <=> [Protein]-S8-aminomethyldihydrolipoyllysine + CO2 (R03425, EC 1.4.4.2). Catalysed by glycine cleavage system P protein (glycine dehydrogenase): bgla_1g01180.
2. [Protein]-S8-aminomethyldihydrolipoyllysine + Tetrahydrofolate <=> Dihydrolipoylprotein + 5,10-Methylenetetrahydrofolate + Ammonia (R04125, EC 2.1.2.10). Catalysed by glycine cleavage system T protein (aminomethyltransferase): bgla_1g01200.
3. Dihydrolipoylprotein => Lipoylprotein. Dihydrolipoylprotein + NAD+ <=> Lipoylprotein + NADH + H+ (R03815, EC 1.8.1.4). Catalysed by dihydrolipoyl dehydrogenase: bgla_2g03070, bgla_1g28040, bgla_1g18080.
4. From the substrate of step 2: Glycine + Tetrahydrofolate => Ammonia + 5,10-Methylenetetrahydrofolate. Glycine + Tetrahydrofolate + NAD+ <=> 5,10-Methylenetetrahydrofolate + Ammonia + CO2 + NADH + H+ (R01221, EC 1.4.1.27). Catalysed by glycine cleavage system P protein (glycine dehydrogenase): bgla_1g01180; dihydrolipoyl dehydrogenase: bgla_2g03070, bgla_1g28040, bgla_1g18080; glycine cleavage system T protein (aminomethyltransferase): bgla_1g01200; glycine cleavage system H protein: bgla_1g01190.

Ectoine degradation, ectoine => aspartate (module M00919, partly present):
1. Ectoine => N(alpha)-Acetyl-L-2,4-diaminobutyrate. Reaction R09800. No gene is listed for this step.
2. N(alpha)-Acetyl-L-2,4-diaminobutyrate => L-2,4-Diaminobutanoate. Reaction R09801. No gene is listed for this step.
3. L-2,4-Diaminobutanoate => L-Aspartate 4-semialdehyde. L-Glutamate + L-Aspartate 4-semialdehyde <=> 2-Oxoglutarate + L-2,4-Diaminobutanoate (R06977, EC 2.6.1.76). Catalysed by diaminobutyrate-2-oxoglutarate transaminase: bgla_1g14730; L-2,4-diaminobutyrate transaminase: bgla_2g20660.
4. L-Aspartate 4-semialdehyde => L-Aspartate. L-Aspartate 4-semialdehyde + NAD+ + H2O <=> L-Aspartate + NADH + H+ (R09805, EC 1.2.1.-). Catalysed by aspartate-semialdehyde dehydrogenase: bgla_2g20670.

Further reactions:
* L-Threonine <=> Glycine. L-Threonine <=> Glycine + Acetaldehyde (R00751, EC 4.1.2.48). Catalysed by threonine aldolase: bgla_2g12120, bgla_2g18230, bgla_2g28410, bgla_1g16470, bgla_1g36910.
* Glycine <=> L-2-Amino-3-oxobutanoic acid. Acetyl-CoA + Glycine <=> CoA + L-2-Amino-3-oxobutanoic acid (R00371, EC 2.3.1.29). Catalysed by glycine C-acetyltransferase: bgla_2g00080.
* Glycine => Guanidinoacetate. L-Arginine + Glycine <=> L-Ornithine + Guanidinoacetate (R00565, EC 2.1.4.1). Catalysed by glycine amidinotransferase: bgla_1g14680.
* Glycine <=> L-Allothreonine. L-Allothreonine <=> Glycine + Acetaldehyde (R06171, EC 4.1.2.48). Catalysed by threonine aldolase: bgla_2g12120, bgla_2g18230, bgla_2g28410, bgla_1g16470, bgla_1g36910.
* L-Allothreonine => L-2-Amino-3-oxobutanoic acid. L-Allothreonine + NADP+ <=> L-2-Amino-3-oxobutanoic acid + NADPH + H+ (R10851, EC 1.1.1.381). Catalysed by 3-hydroxy acid dehydrogenase / malonic semialdehyde reductase: bgla_1g07300.
* L-Threonine => 2-Oxobutanoate. L-Threonine <=> 2-Oxobutanoate + Ammonia (R00996, EC 4.3.1.19). Catalysed by threonine dehydratase: bgla_2g09870, bgla_1g34460, bgla_1g24170, bgla_2g24970.
* L-Threonine => L-2-Amino-3-oxobutanoic acid. L-Threonine + NAD+ <=> L-2-Amino-3-oxobutanoic acid + NADH + H+ (R01465, EC 1.1.1.103). Catalysed by threonine 3-dehydrogenase: bgla_2g00090.
* L-Serine <=> D-Serine (R00589, EC 5.1.1.10). Catalysed by amino-acid racemase: bgla_1g28130.
* D-Serine <=> Pyruvate. D-Serine <=> Pyruvate + Ammonia (R00221, EC 4.3.1.18). Catalysed by D-serine dehydratase: bgla_1g34510.
* L-Serine => Phosphatidylserine. CDP-diacylglycerol + L-Serine <=> CMP + Phosphatidylserine (R01800, EC 2.7.8.8). Catalysed by CDP-diacylglycerol---serine O-phosphatidyltransferase: bgla_1g29400.
* L-Serine => L-Tryptophan. L-Serine + Indoleglycerol phosphate <=> L-Tryptophan + D-Glyceraldehyde 3-phosphate + H2O (R02722, EC 4.2.1.20). Catalysed by tryptophan synthase alpha chain: bgla_2g18110; tryptophan synthase beta chain: bgla_2g18130.
* D-Glycerate <=> Hydroxypyruvate. D-Glycerate + NAD+ <=> Hydroxypyruvate + NADH + H+ (R01388, EC 1.1.1.81). Catalysed by glyoxylate/hydroxypyruvate/2-ketogluconate reductase: bgla_1g22210, bgla_1g10220; glyoxylate/hydroxypyruvate reductase: bgla_1g02940, bgla_1g36480, bgla_2g20790, bgla_2g08130.
* D-Glycerate <=> Hydroxypyruvate. D-Glycerate + NADP+ <=> Hydroxypyruvate + NADPH + H+ (R01392, EC 1.1.1.79, 1.1.1.81). Catalysed by glyoxylate/hydroxypyruvate/2-ketogluconate reductase: bgla_1g22210, bgla_1g10220; glyoxylate/hydroxypyruvate reductase: bgla_1g02940, bgla_1g36480, bgla_2g20790, bgla_2g08130.
* D-Glycerate => 2-Phospho-D-glycerate. D-Glycerate + ATP <=> 2-Phospho-D-glycerate + ADP (R08572, EC 2.7.1.165). Catalysed by glycerate 2-kinase: bgla_1g23950.
* 2-Phospho-D-glycerate <=> 3-Phospho-D-glycerate (R01518, EC 5.4.2.11). Catalysed by 2,3-bisphosphoglycerate-dependent phosphoglycerate mutase: bgla_1g35480; 2,3-bisphosphoglycerate-dependent phosphoglycerate mutase: bgla_1g06130.

Compounds on the reference map, across all species:
CO2; Ammonia; Pyruvate; Glycine; Glyoxylate; L-Aspartate; L-Serine; L-Tryptophan; L-Cysteine; Tetrahydrofolate; 2-Oxobutanoate; Choline; 5,10-Methylenetetrahydrofolate; Hydroxypyruvate; L-Threonine; 3-Phospho-D-glycerate; Sarcosine; D-Glycerate; L-Homoserine; Creatine; 5-Aminolevulinate; L-Aspartate 4-semialdehyde; Methylglyoxal; Betaine aldehyde; Guanidinoacetate; 2-Phospho-D-glycerate; Betaine; D-Serine; 1,3-Diaminopropane; O-Phospho-L-serine; N,N-Dimethylglycine; O-Phospho-L-homoserine; [Protein]-S8-aminomethyldihydrolipoyllysine; Aminoacetone; Lipoylprotein; L-Cystathionine; Phosphatidylserine; Dihydrolipoylprotein; 4-Phospho-L-aspartate; (R)-1-Aminopropan-2-ol; 3-Phosphonooxypyruvate; L-2,4-Diaminobutanoate; L-2-Amino-3-oxobutanoic acid; L-Allothreonine; Ectoine; N(gamma)-Acetyldiaminobutyrate; 5-Hydroxyectoine; N(alpha)-Acetyl-L-2,4-diaminobutyrate

Modules complete in this genome:
* Serine biosynthesis, glycerate-3P => serine (M00020)
* Threonine biosynthesis, aspartate => homoserine => threonine (M00018)
* Betaine biosynthesis, choline => betaine (M00555)
* Glycine cleavage system (M00621)
* Betaine degradation, bacteria, betaine => pyruvate (M00975)

Related pathways:
* Glycolysis / Gluconeogenesis; Citrate cycle (TCA cycle); Purine metabolism; Alanine, aspartate and glutamate metabolism; Cysteine and methionine metabolism; Valine, leucine and isoleucine biosynthesis; Lysine biosynthesis; Arginine and proline metabolism; Cyanoamino acid metabolism; D-Amino acid metabolism; Glycerophospholipid metabolism; Sphingolipid metabolism; Pyruvate metabolism; Glyoxylate and dicarboxylate metabolism; Propanoate metabolism; Methane metabolism; Porphyrin metabolism; Sulfur metabolism
